BIFIDOSHUNT2 in Turicimonas muris
Subsystem of YL45 (AGStecher/OMM12-Resource), a genome-scale metabolic model of Turicimonas muris. It holds 24 reactions and 9 genes.

reaction | equation | compartment | EC | gene rule | PMID
2-phospho-D-glycerate hydro-lyase (phosphoenolpyruvate-forming) | 2-Phospho-D-glycerate ⇌ H2O + Phosphoenolpyruvate | cytosol | 4.2.1.11 | QQQ96706_1 | -
D-glucose-6-phosphate aldose-ketose-isomerase | D-glucose-6-phosphate ⇌ D-fructose-6-phosphate | cytosol | 5.3.1.9 | QQQ97634_1 | -
D-Fructose 6-phosphate:D-glyceraldehyde-3-phosphate glycolaldehyde transferase | D-fructose-6-phosphate + Glyceraldehyde3-phosphate ⇌ D-Xylulose5-phosphate + D-Erythrose4-phosphate | cytosol | 2.2.1.1 | QQQ97978_1 | -
D-Ribulose-5-phosphate 3-epimerase | D-Ribulose5-phosphate ⇌ D-Xylulose5-phosphate | cytosol | 5.1.3.1 | QQQ97582_1 | -
Sedoheptulose-7-phosphate:D-glyceraldehyde-3-phosphate glycolaldehyde transferase | Glyceraldehyde3-phosphate + Sedoheptulose7-phosphate ⇌ ribose-5-phosphate + D-Xylulose5-phosphate | cytosol | 2.2.1.1 | QQQ97978_1 | -
D-ribose-5-phosphate aldose-ketose-isomerase | ribose-5-phosphate ⇌ D-Ribulose5-phosphate | cytosol | 5.3.1.6 | QQQ97097_1 | -
D-ribose-5-phosphate aldose-ketose-isomerase | alpha-D-Ribose 5-phosphate ⇌ D-Ribulose5-phosphate | cytosol | 5.3.1.6 | QQQ97097_1 | -
sedoheptulose-7-phosphate:D-glyceraldehyde-3-phosphate glycolaldehydetransferase | ribose-5-phosphate + Aminofructose 6-phosphate ⇌ Sedoheptulose7-phosphate + Iminoerythrose 4-phosphate | cytosol | 2.2.1.1 | QQQ97978_1 | -
sedoheptulose-7-phosphate:D-glyceraldehyde-3-phosphate glyceronetransferase | Glyceraldehyde3-phosphate + Sedoheptulose7-phosphate ⇌ D-fructose-6-phosphate + D-Erythrose4-phosphate | cytosol | 2.2.1.2 | QQQ97330_1 | -
beta-D-Glucose 6-phosphate ketol-isomerase | beta-D-Glucose 6-phosphate ⇌ D-fructose-6-phosphate | cytosol | 5.3.1.9 | QQQ97634_1 | -
beta-D-Fructose 6-phosphate:D-glyceraldehyde-3-phosphate glycolaldehyde transferase | Glyceraldehyde3-phosphate + 6-O-phosphonato-beta-D-fructofuranose ⇌ D-Xylulose5-phosphate + D-Erythrose4-phosphate | cytosol | 2.2.1.1 | QQQ97978_1 | -
D-xylulose-5-phosphate:thiamin diphosphate glycolaldehydetransferase | TPP + D-Xylulose5-phosphate ⇌ Glyceraldehyde3-phosphate + 2-(1,2-Dihydroxyethyl)-TPP | cytosol | 2.2.1.1 | QQQ97978_1 | -
D-Glyceraldehyde-3-phosphate:NAD+ oxidoreductase(phosphorylating) | Phosphate + NAD + Glyceraldehyde3-phosphate ⇌ H+ + NADH + 1,3-Bisphospho-D-glycerate | cytosol | 1.2.1.12 | QQQ97441_1 | -
ATP:3-phospho-D-glycerate 1-phosphotransferase | ATP + 3-Phosphoglycerate ⇌ ADP + 1,3-Bisphospho-D-glycerate | cytosol | 2.7.2.3 | QQQ97440_1 | -
Sedoheptulose-7-phosphate:D-glyceraldehyde-3-phosphate glycolaldehyde transferase | Glyceraldehyde3-phosphate + Sedoheptulose7-phosphate ⇌ D-Xylulose5-phosphate + alpha-D-Ribose 5-phosphate | cytosol | 2.2.1.1 | QQQ97978_1 | -
sedoheptulose-7-phosphate:D-glyceraldehyde-3-phosphate glycolaldehydetransferase | Aminofructose 6-phosphate + alpha-D-Ribose 5-phosphate ⇌ Sedoheptulose7-phosphate + Iminoerythrose 4-phosphate | cytosol | 2.2.1.1 | QQQ97978_1 | -
D-Sedoheptulose-7-phosphate:thiamin diphosphate glycolaldehydetransferase | TPP + Sedoheptulose7-phosphate ⇌ ribose-5-phosphate + 2-(1,2-Dihydroxyethyl)-TPP | cytosol | 2.2.1.1 | QQQ97978_1 | -
D-Sedoheptulose-7-phosphate:thiamin diphosphate glycolaldehydetransferase | TPP + Sedoheptulose7-phosphate ⇌ 2-(1,2-Dihydroxyethyl)-TPP + alpha-D-Ribose 5-phosphate | cytosol | 2.2.1.1 | QQQ97978_1 | -
2,3-bisphospho-D-glycerate 2-phosphohydrolase | H2O + DPG → Phosphate + 2 H+ + 3-Phosphoglycerate | cytosol | 5.4.2.11, 3.1.3.13 | QQQ97756_1 | -
2-Phospho-D-glycerate 2,3-phosphomutase | 2-Phospho-D-glycerate ⇌ 3-Phosphoglycerate | cytosol | 5.4.2.11, 3.1.3.13 | QQQ97756_1 | -
alpha-D-Glucose 6-phosphate ketol-isomerase | D-glucose-6-phosphate ⇌ beta-D-Glucose 6-phosphate | cytosol | 5.3.1.9 | QQQ97634_1 | -
3-Phospho-D-erythronate hydro-lyase | 3-Phospho-D-erythronate ⇌ H2O + Phosphoenol-4-deoxy-3-tetrulosonate | cytosol | 4.2.1.11 | QQQ96706_1 | -
alpha-D-Glucose 6-phosphate ketol-isomerase | 6-O-phosphonato-alpha-D-glucopyranose ⇌ 6-O-phosphonato-beta-D-fructofuranose | cytosol | 5.3.1.9 | QQQ97634_1 | -
Ribulose Phosphate 3 Epimerase | L-ribulose-5-phosphate ⇌ L-Xylulose 5-phosphate | cytosol | 5.1.3.1 | QQQ97582_1 | -